AGORA2 Streptococcus equi subsp equi 4047: Pentose and glucuronate interconversions
Organism: Streptococcus equi subsp equi 4047
8 reactions and 8 genes.

1. L-arabinitol:NADP oxidoreductase (ABTOXy), EC 1.1.1.21
   L-arabinitol + NADP+ <-> L-arabinose + H+ + NADPH  (cytosol)
   Genes: g.26915.CDS.291
   MetaNetX MNXR757

2. glucuronate isomerase (D-glucuronate) (GUI1), EC 5.3.1.12
   D-glucuronate <-> D-Fructuronate  (cytosol)
   Genes: g.26915.CDS.572
   MetaNetX MNXR2849

3. Mannonate oxidoreductase (MANAO), EC 1.1.1.57
   D-Mannonate + NAD+ <-> D-Fructuronate + H+ + NADH  (cytosol)
   Genes: g.26915.CDS.821
   MetaNetX MNXR3421

4. glucuronate isomerase (D-galacturonate) (GUI2), EC 5.3.1.12
   D-Galacturonate <-> D-Tagaturonate  (cytosol)
   Genes: g.26915.CDS.572
   MetaNetX MNXR84894

5. D-mannonate hydrolyase (MNNH), EC 4.2.1.8
   D-Mannonate -> 2-Dehydro-3-deoxy-D-gluconate + H2O  (cytosol)
   Genes: g.26915.CDS.964
   MetaNetX MNXR3617

6. 2-dehydro-3-deoxygluconokinase (DDGLK), EC 2.7.1.178, 2.7.1.45
   2-Dehydro-3-deoxy-D-gluconate + ATP -> 2-Dehydro-3-deoxy-D-gluconate 6-phosphate + ADP + H+  (cytosol)
   Genes: 148942.4.peg.1349 or 148942.4.peg.648

7. L-ribulose-5-phosphate 3-epimerase (RB5PE), EC 5.1.3.22, 5.-.-.-
   L-Ribulose 5-phosphate <-> L-Xylulose 5-phosphate  (cytosol)
   Genes: 553482.3.329_38.peg
   MetaNetX MNXR5347

8. L-ribulose-phosphate 4-epimerase (RBP4E), EC 5.1.3.4
   L-Ribulose 5-phosphate <-> D-xylulose 5-phosphate(2-)  (cytosol)
   Genes: g.26915.CDS.947
   MetaNetX MNXR4588

Genes: g.26915.CDS.291, 148942.4.peg.1349, 148942.4.peg.648, g.26915.CDS.572, g.26915.CDS.821, g.26915.CDS.964, 553482.3.329_38.peg, g.26915.CDS.947